De Novo Triacylglycerol Biosynthesis TG(18:1(9Z)/24:1(15Z)/20:4(8Z,11Z,14Z,17Z)) (SMP0022362, PW023237)

Organism: Homo sapiens
Category: Metabolite Pathway / Metabolic

Summary:
A triglyceride (TG, triacylglycerol, TAG, or triacylglyceride) is an ester derived from glycerol and three fatty acids. Triglycerides are the main constituents of body fat in humans and other animals, as well as vegetable fat. They are also present in the blood to enable the bidirectional transference of adipose fat and blood glucose from the liver, and are a major component of human skin oils. (Wikipedia) De novo biosynthesis of triglycerides is also known as the phosphatidic acid pathway, and it is mainly associated with the liver and adipose tissue. All membrane-localized enzymes are coloured dark green in the image. First, dihydroxyacetone phosphate (or glycerone phosphate) from glycolysis is used by the cytosolic enzyme glycerol-3-phosphate dehydrogenase [NAD(+)] to synthesize sn-glycerol 3-phosphate. Second, the mitochondrial outer membrane enzyme glycerol-3-phosphate acyltransferase esterifies an acyl-group to the sn-1 position of sn-glycerol 3-phosphate to form 1-acyl-sn-glycerol 3-phosphate (lysophosphatidic acid or LPA). The next three steps are localized to the endoplasmic reticulum membrane. The enzyme 1-acyl-sn-glycerol-3-phosphate acyltransferase converts LPA into phosphatidic acid (1,2-diacyl-sn-glycerol 3-phosphate) by esterifying an acyl-group to the sn-2 position of the glycerol backbone. Next, magnesium-dependent phosphatidate phosphatase catalyzes the conversion of phosphatidic acid into diacylglycerol. Last, the enzyme diacylglycerol O-acyltransferase synthesizes triacylglycerol from diacylglycerol and a fatty acyl-CoA.

Reactions and transport:
1. NADH + Dihydroxyacetone phosphate + Hydrogen Ion => NAD + Glycerol 3-phosphate; enzyme: Glycerol-3-phosphate dehydrogenase [NAD(+)], cytoplasmic (GPD1)
2. Oleoyl-CoA + Glycerol 3-phosphate => Coenzyme A + LPA(18:1(9Z)/0:0); enzyme: Glycerol-3-phosphate acyltransferase 1, mitochondrial (GPAM)
3. Nervonoyl-CoA + LPA(18:1(9Z)/0:0) => Coenzyme A + PA(18:1(9Z)/24:1(15Z)); enzyme: 1-acyl-sn-glycerol-3-phosphate acyltransferase alpha (AGPAT1)
4. PA(18:1(9Z)/24:1(15Z)) + Water => Phosphate + DG(18:1(9Z)/24:1(15Z)/0:0); enzyme: Phosphatidate phosphatase LPIN1 (LPIN1)
5. Eicosatetraenoyl-CoA + DG(18:1(9Z)/24:1(15Z)/0:0) => Coenzyme A + TG(18:1(9Z)/24:1(15Z)/20:4(8Z,11Z,14Z,17Z)); enzyme: Diacylglycerol O-acyltransferase 1 (DGAT1)

Linked pathways:
Glycolysis via Dihydroxyacetone phosphate

Proteins:
Glycerol-3-phosphate acyltransferase 1, mitochondrial (GPAM, Q9HCL2); Glycerol-3-phosphate dehydrogenase [NAD(+)], cytoplasmic (GPD1, P21695); 1-acyl-sn-glycerol-3-phosphate acyltransferase alpha (AGPAT1, Q99943); Diacylglycerol O-acyltransferase 1 (DGAT1, O75907); Phosphatidate phosphatase LPIN1 (LPIN1, Q14693)

Metabolites:
Coenzyme A; DG(18:1(9Z)/24:1(15Z)/0:0); Dihydroxyacetone phosphate; Eicosatetraenoyl-CoA; Glycerol 3-phosphate; Hydrogen Ion; LPA(18:1(9Z)/0:0); NAD; NADH; Nervonoyl-CoA; Oleoyl-CoA; PA(18:1(9Z)/24:1(15Z)); Phosphate; TG(18:1(9Z)/24:1(15Z)/20:4(8Z,11Z,14Z,17Z)); Water

References:
PMID 18238778, PMID 21873652, PMID 16214399, PMID 8944226, PMID 24549054, PMID 7772607, PMID 14702039, PMID 17974005